Cell Envelope Biosynthesis in an organism or community that the file does not name
Subsystem of SRR9220662.asm1 (Gibbons-Lab/2021_microbiome_course_data), a genome-scale metabolic model of an organism or community that the file does not name. It holds 53 reactions and 40 genes.
The model file names no subsystems; reactions are grouped by the subsystem or pathway that their identifiers have in BiGG, VMH, KEGG or MetaCyc, so a group may be only a fragment of its pathway.

1. 3-hydroxyacyl-[acyl-carrier-protein] dehydratase (n-C8:0) (3HAD80), EC 2.3.1.-, 2.3.1.85, 2.3.1.86, 4.2.1.58, 4.2.1.59, 4.2.1.61
   (R)-3-Hydroxyoctanoyl-[acyl-carrier protein] => H2O + Trans-Oct-2-enoyl-[acyl-carrier protein]  (cytosol)
   Genes: k141_187_113 or k141_73_22
   KEGG R04537; MetaNetX MNXR94888

2. Enoyl-[acyl-carrier-protein] reductase (NADH) (n-C8:0) (EAR80x), EC 2.3.1.-
   H+ + NADH + Trans-Oct-2-enoyl-[acyl-carrier protein] => NAD+ + Octanoyl-ACP (n-C8:0ACP)  (cytosol)
   Genes: k141_43_37
   MetaNetX MNXR97867

3. Fatty-acyl-ACP hydrolase (FA80ACPHi), EC 3.1.2.21
   H2O + Octanoyl-ACP (n-C8:0ACP) => Acyl carrier protein + H+ + Octanoate (n-C8:0)  (cytosol)
   Genes: k141_64_117
   MetaNetX MNXR99125

4. Acyl-[acyl-carrier-protein] synthetase  (n-C14:1) (AACPS2), EC 6.2.1.20
   Acyl carrier protein + ATP + Tetradecenoate (n-C14:1) => AMP + Diphosphate + Cis-tetradec-7-enoyl-[acyl-carrier protein] (n-C14:1)  (cytosol)
   Genes: k141_118_164 or (k141_118_164 and k141_153_2)
   MetaNetX MNXR95141

5. Fatty-acyl-ACP hydrolase (FA141ACPHi), EC 3.1.2.14
   H2O + Cis-tetradec-7-enoyl-[acyl-carrier protein] (n-C14:1) => Acyl carrier protein + H+ + Tetradecenoate (n-C14:1)  (cytosol)
   Genes: k141_197_367 or k141_64_117
   MetaNetX MNXR99093

6. Acyl-[acyl-carrier-protein] synthetase  (n-C16:1) (AACPS4)
   Acyl carrier protein + ATP + Hexadecenoate (n-C16:1) => AMP + Cis-hexadec-9-enoyl-[acyl-carrier protein] (n-C16:1) + Diphosphate  (cytosol)
   Genes: k141_118_164 or (k141_118_164 and k141_153_2)
   MetaNetX MNXR95143

7. Fatty-acyl-ACP hydrolase (FA161ACPHi), EC 3.1.2.14
   H2O + Cis-hexadec-9-enoyl-[acyl-carrier protein] (n-C16:1) => Acyl carrier protein + H+ + Hexadecenoate (n-C16:1)  (cytosol)
   Genes: k141_197_367 or k141_64_117
   MetaNetX MNXR99103

8. Acyl-[acyl-carrier-protein] synthetase  (n-C12:0) (AACPS7), EC 6.2.1.
   Acyl carrier protein + ATP + Dodecanoate (n-C12:0) => AMP + Dodecanoyl-ACP (n-C12:0ACP) + Diphosphate  (cytosol)
   Genes: k141_118_164 or (k141_118_164 and k141_153_2)
   MetaNetX MNXR95146

9. Fatty-acyl-ACP hydrolase (FA120ACPHi), EC 3.1.2.21
   Dodecanoyl-ACP (n-C12:0ACP) + H2O => Acyl carrier protein + Dodecanoate (n-C12:0) + H+  (cytosol)
   Genes: k141_197_367 or k141_64_117
   MetaNetX MNXR99087

10. Acyl-[acyl-carrier-protein] synthetase  (n-C8:0) (AACPS9), EC 6.2.1.
   Acyl carrier protein + ATP + Octanoate (n-C8:0) => AMP + Octanoyl-ACP (n-C8:0ACP) + Diphosphate  (cytosol)
   Genes: k141_118_164 or (k141_118_164 and k141_153_2)
   MetaNetX MNXR95148

11. Enoyl-[acyl-carrier-protein] reductase (NADPH) (n-C8:0) (EAR80y), EC 2.3.1.86
   H+ + NADPH + Trans-Oct-2-enoyl-[acyl-carrier protein] => NADP+ + Octanoyl-ACP (n-C8:0ACP)  (cytosol)
   Genes: k141_43_37
   MetaNetX MNXR97868

12. D-alanine-D-alanine ligase (reversible) (ALAALAr), EC 6.3.2.4
   2 D-Alanine + ATP <=> ADP + D-Alanyl-D-alanine + H+ + Phosphate  (cytosol)
   Genes: k141_64_94 or k141_73_107
   Rhea 11224, 11225; KEGG R01150; MetaNetX MNXR95678

13. UDP-N-acetylmuramoyl-L-alanyl-D-glutamyl-meso-2,6-diaminopimeloyl-D-alanyl-D-alanine synthetase (UGMDDS), EC 6.3.2.10
   D-Alanyl-D-alanine + ATP + UDP-N-acetylmuramoyl-L-alanyl-D-gamma-glutamyl-meso-2,6-diaminopimelate => ADP + H+ + Phosphate + UDP-N-acetylmuramoyl-L-alanyl-D-glutamyl-meso-2,6-diaminopimeloyl-D-alanyl-D-alanine  (cytosol)
   Genes: k141_73_113
   MetaNetX MNXR105094

14. Phospho-N-acetylmuramoyl-pentapeptide-transferase (meso-2,6-diaminopimelate) (PAPPT3), EC 2.7.8.13
   Undecaprenyl phosphate + UDP-N-acetylmuramoyl-L-alanyl-D-glutamyl-meso-2,6-diaminopimeloyl-D-alanyl-D-alanine => Undecaprenyl-diphospho-N-acetylmuramoyl-L-alanyl-D-glutamyl-meso-2,6-diaminopimeloyl-D-alanyl-D-alanine + UMP  (cytosol)
   Genes: k141_73_112
   MetaNetX MNXR102373

15. UDP-N-acetylglucosamine-N-acetylmuramyl-(pentapeptide)pyrophosphoryl-undecaprenol N-acetylglucosamine transferase (UAGPT3), EC 2.4.1.227
   UDP-N-acetyl-D-glucosamine + Undecaprenyl-diphospho-N-acetylmuramoyl-L-alanyl-D-glutamyl-meso-2,6-diaminopimeloyl-D-alanyl-D-alanine => H+ + Undecaprenyl-diphospho-N-acetylmuramoyl-(N-acetylglucosamine)-L-ala-D-glu-meso-2,6-diaminopimeloyl-D-ala-D-ala + UDP  (cytosol)
   Genes: k141_73_109
   Rhea 31227, 31228; KEGG R05032, R06174; MetaNetX MNXR139325

16. Ethanolamine ammonia-lyase (ETHAAL), EC 4.3.1.7
   Ethanolamine => Acetaldehyde + Ammonium  (cytosol)
   Genes: k141_171_3 or (k141_171_3 and k141_171_4)
   Rhea 15313, 15314; KEGG R00749; MetaNetX MNXR97968

17. Fatty-acid-CoA ligase (decanoate transport via vectoral Co-A coupling) (FACOAL100t2pp)
   ATP [cytosol] + CoA [cytosol] + Decanoate (n-C10:0) [periplasm] + H+ [periplasm] => AMP [cytosol] + Decanoyl-CoA (n-C10:0CoA) [cytosol] + H+ [cytosol] + Diphosphate [cytosol]
   Genes: k141_171_156 or k141_197_193 or k141_197_91
   MetaNetX MNXR99142

18. Fatty-acid-CoA thioesterase (decanoate) (FACOAE100), EC 3.1.2.2
   Decanoyl-CoA (n-C10:0CoA) + H2O => CoA + Decanoate (n-C10:0) + H+  (cytosol)
   Genes: k141_64_166
   MetaNetX MNXR99127

19. Fatty-acid-CoA ligase (dodecanoate transport via vectoral Co-A coupling) (FACOAL120t2pp)
   ATP [cytosol] + CoA [cytosol] + Dodecanoate (n-C12:0) [periplasm] + H+ [periplasm] => AMP [cytosol] + Dodecanoyl-CoA (n-C12:0CoA) [cytosol] + H+ [cytosol] + Diphosphate [cytosol]
   Genes: k141_171_156 or k141_197_193 or k141_197_91
   MetaNetX MNXR99144

20. Fatty-acid-CoA thioesterase (dodecanoate) (FACOAE120), EC 3.1.2.2
   Dodecanoyl-CoA (n-C12:0CoA) + H2O => CoA + Dodecanoate (n-C12:0) + H+  (cytosol)
   Genes: k141_64_166
   MetaNetX MNXR99128

21. Fatty-acid-CoA ligase (tetradecanoate transport via vectoral Co-A coupling) (FACOAL140t2pp)
   ATP [cytosol] + CoA [cytosol] + H+ [periplasm] + Tetradecanoate (n-C14:0) [periplasm] => AMP [cytosol] + H+ [cytosol] + Diphosphate [cytosol] + Tetradecanoyl-CoA (n-C14:0CoA) [cytosol]
   Genes: k141_171_156 or k141_197_193 or k141_197_91
   MetaNetX MNXR99147

22. Fatty-acid-CoA thioesterase (tetradecanoate) (FACOAE140), EC 3.1.2.2
   H2O + Tetradecanoyl-CoA (n-C14:0CoA) => CoA + H+ + Tetradecanoate (n-C14:0)  (cytosol)
   Genes: k141_64_166
   MetaNetX MNXR99129

23. Fatty-acid-CoA ligase (tetradecenoate transport via vectoral Co-A coupling) (FACOAL141t2pp)
   ATP [cytosol] + CoA [cytosol] + H+ [periplasm] + Tetradecenoate (n-C14:1) [periplasm] => AMP [cytosol] + H+ [cytosol] + Diphosphate [cytosol] + Tetradecenoyl-CoA (n-C14:1CoA) [cytosol]
   Genes: k141_171_156 or k141_197_193 or k141_197_91
   MetaNetX MNXR99149

24. Fatty-acid-CoA thioesterase (tetradecenoate) (FACOAE141)
   H2O + Tetradecenoyl-CoA (n-C14:1CoA) => CoA + H+ + Tetradecenoate (n-C14:1)  (cytosol)
   Genes: k141_64_166
   MetaNetX MNXR99130

25. Fatty-acid-CoA ligase (hexadecanoate transport via vectoral Co-A coupling) (FACOAL160t2pp)
   ATP [cytosol] + CoA [cytosol] + H+ [periplasm] + Hexadecanoate (n-C16:0) [periplasm] => AMP [cytosol] + H+ [cytosol] + Palmitoyl-CoA (n-C16:0CoA) [cytosol] + Diphosphate [cytosol]
   Genes: k141_171_156 or k141_197_193 or k141_197_91
   Rhea 51716, 51717; MetaNetX MNXR99155

26. Fatty-acid-CoA thioesterase (hexadecanoate) (FACOAE160), EC 3.1.2.2, 3.1.2.22
   H2O + Palmitoyl-CoA (n-C16:0CoA) => CoA + H+ + Hexadecanoate (n-C16:0)  (cytosol)
   Genes: k141_64_166
   Rhea 16645, 16646; KEGG R01274; MetaNetX MNXR99131

27. Fatty-acid-CoA ligase (hexadecenoate transport via vectoral Co-A coupling) (FACOAL161t2pp)
   ATP [cytosol] + CoA [cytosol] + H+ [periplasm] + Hexadecenoate (n-C16:1) [periplasm] => AMP [cytosol] + H+ [cytosol] + Hexadecenoyl-CoA (n-C16:1CoA) [cytosol] + Diphosphate [cytosol]
   Genes: k141_171_156 or k141_197_193 or k141_197_91
   MetaNetX MNXR99158

28. Fatty-acid-CoA thioesterase (hexadecenoate) (FACOAE161)
   H2O + Hexadecenoyl-CoA (n-C16:1CoA) => CoA + H+ + Hexadecenoate (n-C16:1)  (cytosol)
   Genes: k141_64_166
   MetaNetX MNXR99132

29. Fatty-acid-CoA ligase (octadecanoate transport via vectoral Co-A coupling) (FACOAL180t2pp)
   ATP [cytosol] + CoA [cytosol] + H+ [periplasm] + Octadecanoate (n-C18:0) [periplasm] => AMP [cytosol] + H+ [cytosol] + Diphosphate [cytosol] + Stearoyl-CoA (n-C18:0CoA) [cytosol]
   Genes: k141_171_156 or k141_197_193 or k141_197_91
   Rhea 51720, 51721; MetaNetX MNXR99167

30. Fatty-acid-CoA thioesterase (octadecanoate) (FACOAE180), EC 3.1.2.2
   H2O + Stearoyl-CoA (n-C18:0CoA) => CoA + H+ + Octadecanoate (n-C18:0)  (cytosol)
   Genes: k141_64_166
   Rhea 30139, 30140; KEGG R08174; MetaNetX MNXR99133

31. Fatty-acid-CoA ligase (octadecenoate transport via vectoral Co-A coupling) (FACOAL181t2pp)
   ATP [cytosol] + CoA [cytosol] + H+ [periplasm] + Octadecenoate (n-C18:1) [periplasm] => AMP [cytosol] + H+ [cytosol] + Octadecenoyl-CoA (n-C18:1CoA) [cytosol] + Diphosphate [cytosol]
   Genes: k141_171_156 or k141_197_193 or k141_197_91
   MetaNetX MNXR99173

32. Fatty-acid-CoA thioesterase (octadecenoate) (FACOAE181)
   H2O + Octadecenoyl-CoA (n-C18:1CoA) => CoA + H+ + Octadecenoate (n-C18:1)  (cytosol)
   Genes: k141_64_166
   MetaNetX MNXR99134

33. Fatty-acid-CoA ligase (hexanoate transport via vectoral Co-A coupling) (FACOAL60t2pp)
   ATP [cytosol] + CoA [cytosol] + H+ [periplasm] + Hexanoate (n-C6:0) [periplasm] => AMP [cytosol] + H+ [cytosol] + Hexanoyl-CoA (n-C6:0CoA) [cytosol] + Diphosphate [cytosol]
   Genes: k141_171_156 or k141_197_193 or k141_197_91
   MetaNetX MNXR99204

34. Fatty-acid-CoA thioesterase (hexanoate) (FACOAE60)
   H2O + Hexanoyl-CoA (n-C6:0CoA) => CoA + H+ + Hexanoate (n-C6:0)  (cytosol)
   Genes: k141_64_166
   MetaNetX MNXR99139

35. Fatty-acid-CoA ligase (octanoate transport via vectoral Co-A coupling) (FACOAL80t2pp)
   ATP [cytosol] + CoA [cytosol] + H+ [periplasm] + Octanoate (n-C8:0) [periplasm] => AMP [cytosol] + H+ [cytosol] + Octanoyl-CoA (n-C8:0CoA) [cytosol] + Diphosphate [cytosol]
   Genes: k141_171_156 or k141_197_193 or k141_197_91
   Rhea 51824, 51825; MetaNetX MNXR99206

36. Fatty-acid-CoA thioesterase (octanoate) (FACOAE80)
   H2O + Octanoyl-CoA (n-C8:0CoA) => CoA + H+ + Octanoate (n-C8:0)  (cytosol)
   Genes: k141_64_166
   Rhea 30143, 30144; MetaNetX MNXR99140

37. Glucosamine-1-phosphate N-acetyltransferase (G1PACT), EC 2.3.1.157, 2.3.1.4
   Acetyl-CoA + D-Glucosamine 1-phosphate => N-Acetyl-D-glucosamine 1-phosphate + CoA + H+  (cytosol)
   Genes: k141_4_65
   MetaNetX MNXR99841

38. UDP-N-acetylglucosamine diphosphorylase (UAGDP), EC 2.7.7.23
   N-Acetyl-D-glucosamine 1-phosphate + H+ + UTP => Diphosphate + UDP-N-acetyl-D-glucosamine  (cytosol)
   Genes: k141_4_65
   MetaNetX MNXR105033

39. UDP-N-acetylglucosamine 1-carboxyvinyltransferase (UAGCVT), EC 2.5.1.7
   Phosphoenolpyruvate + UDP-N-acetyl-D-glucosamine => Phosphate + UDP-N-acetyl-3-O-(1-carboxyvinyl)-D-glucosamine  (cytosol)
   Genes: k141_178_172
   Rhea 18681, 18682; KEGG R00660; MetaNetX MNXR105032

40. UDP-N-acetylenolpyruvoylglucosamine reductase (UAPGR), EC 1.3.1.98
   H+ + NADPH + UDP-N-acetyl-3-O-(1-carboxyvinyl)-D-glucosamine => NADP+ + UDP-N-acetylmuramate  (cytosol)
   Genes: k141_143_4 or k141_77_32
   Rhea 12248, 12249; KEGG R03192; MetaNetX MNXR141027

41. UDP-N-acetylmuramoyl-L-alanine synthetase (UAMAS), EC 6.3.2.8
   L-Alanine + ATP + UDP-N-acetylmuramate => ADP + H+ + Phosphate + UDP-N-acetylmuramoyl-L-alanine  (cytosol)
   Genes: k141_30_26 or k141_73_108
   Rhea 23372, 23373; KEGG R03193; MetaNetX MNXR141024

42. UDP-N-acetylmuramoyl-L-alanyl-D-glutamate synthetase (UAMAGS), EC 6.3.2.9
   ATP + D-Glutamate + UDP-N-acetylmuramoyl-L-alanine => ADP + H+ + Phosphate + UDP-N-acetylmuramoyl-L-alanyl-D-glutamate  (cytosol)
   Genes: k141_73_111
   Rhea 16429, 16430; KEGG R02783; MetaNetX MNXR105038

43. UDP-N-acetylmuramoyl-L-alanyl-D-glutamyl-meso-2,6-diaminopimelate synthetase (UAAGDS), EC 6.3.2.13
   Meso-2,6-Diaminoheptanedioate + ATP + UDP-N-acetylmuramoyl-L-alanyl-D-glutamate => ADP + H+ + Phosphate + UDP-N-acetylmuramoyl-L-alanyl-D-gamma-glutamyl-meso-2,6-diaminopimelate  (cytosol)
   Genes: k141_73_114
   MetaNetX MNXR105013

44. UTP-glucose-1-phosphate uridylyltransferase (irreversible) (GALUi), EC 2.7.7.64, 2.7.7.9
   D-Glucose 1-phosphate + H+ + UTP => Diphosphate + UDPglucose  (cytosol)
   Genes: k141_131_58 or k141_47_1 or (k141_47_1 and k141_60_29)
   Rhea 19889, 19890; KEGG R00289; MetaNetX MNXR143121

45. Glutamine-fructose-6-phosphate transaminase (GF6PTA), EC 2.6.1.16
   D-Fructose 6-phosphate + L-Glutamine => D-Glucosamine 6-phosphate + L-Glutamate  (cytosol)
   Genes: k141_4_64
   MetaNetX MNXR100107

46. Phosphoglucosamine mutase (PGAMT), EC 5.4.2.10
   D-Glucosamine 1-phosphate <=> D-Glucosamine 6-phosphate  (cytosol)
   Genes: k141_178_159
   Rhea 23424, 23425; KEGG R02060; MetaNetX MNXR102526

47. Glutamate racemase (GLUR), EC 5.1.1.3
   D-Glutamate <=> L-Glutamate  (cytosol)
   Genes: k141_125_137
   Rhea 12813, 12814; KEGG R00260; MetaNetX MNXR100288

48. Myo-inositol 1-phosphatase (MI1PP), EC 3.1.3.25
   H2O + 1D-myo-Inositol 1-phosphate => Myo-Inositol + Phosphate  (cytosol)
   Genes: k141_192_45 or k141_30_12
   Rhea 27670, 27671; KEGG R01185; MetaNetX MNXR101570

49. Undecaprenyl-diphosphatase (UDCPDP)
   H2O + Undecaprenyl diphosphate => H+ + Phosphate + Undecaprenyl phosphate  (cytosol)
   Genes: k141_178_47 or k141_189_42 or k141_43_26
   Rhea 17069, 17070; MetaNetX MNXR105042

50. Undecaprenyl-diphosphatase (periplasm) (UDCPDPex)
   H2O + Undecaprenyl diphosphate => H+ + Phosphate + Undecaprenyl phosphate  (extracellular space)
   Genes: k141_178_47
   Rhea 17069, 17070; MetaNetX MNXR105042

51. GDP-mannose mannosyl hydrolase (GDPMNH)
   GDP-D-mannose + H2O => GDP + H+ + D-Mannose  (cytosol)
   Genes: k141_60_19
   Rhea 28102, 28103; MetaNetX MNXR100091

52. GDP-mannose phyrophosphatase (GDPMNP), EC 3.6.1.-, 3.6.1.21
   GDP-D-mannose + H2O => GMP + 2 H+ + D-Mannose 1-phosphate  (cytosol)
   Genes: k141_145_42
   Rhea 27978, 27979; KEGG R00881; MetaNetX MNXR100092

53. Mannose-1-phosphate guanylyltransferase (GDP) (MAN1PT2), EC 2.7.7.22
   GDP + H+ + D-Mannose 1-phosphate => GDP-D-mannose + Phosphate  (cytosol)
   Genes: k141_131_58 or k141_60_21
   Rhea 12905, 12906; KEGG R00883; MetaNetX MNXR101376

Genes: k141_187_113, k141_73_22, k141_118_164, k141_153_2, k141_64_94, k141_73_107, k141_43_37, k141_171_3, k141_171_4, k141_197_367, k141_64_117, k141_64_166, k141_171_156, k141_197_193, k141_197_91, k141_4_65, k141_131_58, k141_47_1, k141_60_29, k141_60_19, k141_145_42, k141_4_64, k141_125_137, k141_60_21, k141_192_45, k141_30_12, k141_73_112, k141_178_159, k141_73_114, k141_178_172, k141_73_109, k141_73_111, k141_30_26, k141_73_108, k141_143_4, k141_77_32, k141_178_47, k141_189_42, k141_43_26, k141_73_113